One subsystem of CC4414_CarveMe_Model (pramotec/GSMN_chlamy), a genome-scale metabolic model of an organism or community that the file does not name: 134 reactions and 45 genes.
The model file names no subsystems; reactions are grouped by the subsystem or pathway that their identifiers have in BiGG, VMH, KEGG or MetaCyc, so a group may be only a fragment of its pathway.

1. 1,2 diacylglycerol transport via flipping (periplasm to cytoplasm, n-C14:0)
   1,2-Diacyl-sn-glycerol (ditetradecanoyl, n-C14:0) [periplasm] => 1,2-Diacyl-sn-glycerol (ditetradecanoyl, n-C14:0) [cytosol]
   MetaNetX MNXR94676

2. 1,2 diacylglycerol transport via flipping (periplasm to cytoplasm, n-C16:0)
   1,2-Diacyl-sn-glycerol (dihexadecanoyl, n-C16:0) [periplasm] => 1,2-Diacyl-sn-glycerol (dihexadecanoyl, n-C16:0) [cytosol]
   MetaNetX MNXR94678

3. 1,2 diacylglycerol transport via flipping (periplasm to cytoplasm, n-C16:1)
   1,2-Diacyl-sn-glycerol (dihexadec-9-enoyl, n-C16:1) [periplasm] => 1,2-Diacyl-sn-glycerol (dihexadec-9-enoyl, n-C16:1) [cytosol]
   MetaNetX MNXR94679

4. 1,2 diacylglycerol transport via flipping (periplasm to cytoplasm, n-C18:0)
   1,2-Diacyl-sn-glycerol (dioctadecanoyl, n-C18:0) [periplasm] => 1,2-Diacyl-sn-glycerol (dioctadecanoyl, n-C18:0) [cytosol]
   MetaNetX MNXR94680

5. 1,2 diacylglycerol transport via flipping (periplasm to cytoplasm, n-C18:1)
   1,2-Diacyl-sn-glycerol (dioctadec-11-enoyl, n-C18:1) [periplasm] => 1,2-Diacyl-sn-glycerol (dioctadec-11-enoyl, n-C18:1) [cytosol]
   MetaNetX MNXR94681

6. 2 5 diketo D gluconate transport via proton symport  reversible  periplasm
   2,5-diketo-D-gluconate [periplasm] + H+ [periplasm] => 2,5-diketo-D-gluconate [cytosol] + H+ [cytosol]

7. 2-Acyl-sn-glycero-3-phosphoethanolamine (n-C12:0) transporter via facilitated diffusion (periplasm)
   2-Acyl-sn-glycero-3-phosphoethanolamine (n-C12:0) [periplasm] => 2-Acyl-sn-glycero-3-phosphoethanolamine (n-C12:0) [cytosol]
   MetaNetX MNXR94750

8. 2-Acyl-sn-glycero-3-phosphoethanolamine (n-C14:0) transporter via facilitated diffusion (periplasm)
   2-Acyl-sn-glycero-3-phosphoethanolamine (n-C14:0) [periplasm] => 2-Acyl-sn-glycero-3-phosphoethanolamine (n-C14:0) [cytosol]
   MetaNetX MNXR94751

9. 2-Acyl-sn-glycero-3-phosphoethanolamine (n-C16:0) transporter via facilitated diffusion (periplasm)
   2-Acyl-sn-glycero-3-phosphoethanolamine (n-C16:0) [periplasm] => 2-Acyl-sn-glycero-3-phosphoethanolamine (n-C16:0) [cytosol]
   MetaNetX MNXR94753

10. 2-Acyl-sn-glycero-3-phosphoethanolamine (n-C16:1) transporter via facilitated diffusion (periplasm)
   2-Acyl-sn-glycero-3-phosphoethanolamine (n-C16:1) [periplasm] => 2-Acyl-sn-glycero-3-phosphoethanolamine (n-C16:1) [cytosol]
   MetaNetX MNXR94754

11. 2-Acyl-sn-glycero-3-phosphoethanolamine (n-C18:0) transporter via facilitated diffusion (periplasm)
   2-Acyl-sn-glycero-3-phosphoethanolamine (n-C18:0) [periplasm] => 2-Acyl-sn-glycero-3-phosphoethanolamine (n-C18:0) [cytosol]
   MetaNetX MNXR94755

12. 2-Acyl-sn-glycero-3-phosphoethanolamine (n-C18:1) transporter via facilitated diffusion (periplasm)
   2-Acyl-sn-glycero-3-phosphoethanolamine (n-C18:1) [periplasm] => 2-Acyl-sn-glycero-3-phosphoethanolamine (n-C18:1) [cytosol]
   MetaNetX MNXR94756

13. 2-Acyl-sn-glycero-3-phosphoglycerol (n-C14:0) transporter via facilitated diffusion (periplasm)
   2-Acyl-sn-glycero-3-phosphoglycerol (n-C14:0) [periplasm] => 2-Acyl-sn-glycero-3-phosphoglycerol (n-C14:0) [cytosol]
   MetaNetX MNXR94765

14. 2-Acyl-sn-glycero-3-phosphoglycerol (n-C16:0) transporter via facilitated diffusion (periplasm)
   2-Acyl-sn-glycero-3-phosphoglycerol (n-C16:0) [periplasm] => 2-Acyl-sn-glycero-3-phosphoglycerol (n-C16:0) [cytosol]
   MetaNetX MNXR94767

15. 2-Acyl-sn-glycero-3-phosphoglycerol (n-C16:1) transporter via facilitated diffusion (periplasm)
   2-Acyl-sn-glycero-3-phosphoglycerol (n-C16:1) [periplasm] => 2-Acyl-sn-glycero-3-phosphoglycerol (n-C16:1) [cytosol]
   MetaNetX MNXR94768

16. 2-Acyl-sn-glycero-3-phosphoglycerol (n-C18:0) transporter via facilitated diffusion (periplasm)
   2-Acyl-sn-glycero-3-phosphoglycerol (n-C18:0) [periplasm] => 2-Acyl-sn-glycero-3-phosphoglycerol (n-C18:0) [cytosol]
   MetaNetX MNXR94769

17. 2-Acyl-sn-glycero-3-phosphoglycerol (n-C18:1) transporter via facilitated diffusion (periplasm)
   2-Acyl-sn-glycero-3-phosphoglycerol (n-C18:1) [periplasm] => 2-Acyl-sn-glycero-3-phosphoglycerol (n-C18:1) [cytosol]
   MetaNetX MNXR94770

18. 2 ketogluconate transporter
   2-Dehydro-D-gluconate [periplasm] + H+ [periplasm] => 2-Dehydro-D-gluconate [cytosol] + H+ [cytosol]
   MetaNetX MNXR94790

19. Adenine transport via proton symport (reversible) (periplasm)
   Adenine [periplasm] + H+ [periplasm] => Adenine [cytosol] + H+ [cytosol]
   Genes: g3827_t1 or g9402_t1 or g960_t1
   Rhea 28719, 28720; MetaNetX MNXR95446

20. D-alanyl-D-alanine (DalaDala) transport via ABC system (periplasm)
   D-Alanyl-D-alanine [periplasm] + ATP [cytosol] + H2O [cytosol] => ADP [cytosol] + D-Alanyl-D-alanine [cytosol] + H+ [cytosol] + Phosphate [cytosol]
   Genes: g10812_t1 or g13789_t1 or g19523_t1
   MetaNetX MNXR95677

21. Arginine/agmatine antiport (periplasm)
   Agmatine [cytosol] + L-Arginine [periplasm] <=> Agmatine [periplasm] + L-Arginine [cytosol]
   Genes: g8243_t1
   Rhea 29651, 29652; MetaNetX MNXR95938

22. L-arginine transport via ABC system (periplasm), EC 3.6.3.21
   L-Arginine [periplasm] + ATP [cytosol] + H2O [cytosol] => ADP [cytosol] + L-Arginine [cytosol] + H+ [cytosol] + Phosphate [cytosol]
   Genes: g15513_t1 or g16912_t1 or g9203_t1
   Rhea 29879, 29880; MetaNetX MNXR95952

23. Arsenite efflux via ATP hydrolysis (periplasm), EC 3.6.3.16
   Arsenite [cytosol] + ATP [cytosol] + H2O [cytosol] => ADP [cytosol] + Arsenite [periplasm] + H+ [cytosol] + Phosphate [cytosol]
   Genes: g5342_t1
   Rhea 11348, 11349; MetaNetX MNXR96072

24. L-aspartate transport via ABC system (periplasm), EC 3.6.3.21
   L-Aspartate [periplasm] + ATP [cytosol] + H2O [cytosol] => ADP [cytosol] + L-Aspartate [cytosol] + H+ [cytosol] + Phosphate [cytosol]
   Genes: g18018_t1 or g2008_t1 or g9203_t1
   Rhea 29039, 29040; MetaNetX MNXR96103

25. L-aspartate uptake via facillitated diffusion
   L-Aspartate [periplasm] <=> L-Aspartate [cytosol]
   Genes: g1765_t1

26. Calcium transport via ABC system (periplasm), EC 3.6.3.8
   ATP [cytosol] + Calcium [periplasm] + H2O [cytosol] => ADP [cytosol] + Calcium [cytosol] + H+ [cytosol] + Phosphate [cytosol]
   Genes: g12988_t1 or g9602_t1
   Rhea 18105, 18106; MetaNetX MNXR96434

27. Catechol transport via diffusion   periplasm
   Catechol [periplasm] <=> Catechol [cytosol]
   MetaNetX MNXR96459

28. Cadmium (Cd+2) transport out via proton antiport (periplasm)
   Cadmium [cytosol] + H+ [periplasm] + Potassium [periplasm] => Cadmium [periplasm] + H+ [cytosol] + Potassium [cytosol]
   Genes: g1918_t1
   MetaNetX MNXR96498

29. L-Cysteinylglycine (Cys-Gly) transport via ABC system (periplasm)
   ATP [cytosol] + Cys Gly [periplasm] + H2O [cytosol] => ADP [cytosol] + Cys Gly [cytosol] + H+ [cytosol] + Phosphate [cytosol]
   Genes: g10812_t1 or g19523_t1
   MetaNetX MNXR96656

30. CO2 transporter via diffusion (periplasm)
   CO2 [periplasm] <=> CO2 [cytosol]
   Genes: none (spontaneous)
   MetaNetX MNXR96810

31. Cobalt transport out via proton antiporter (periplasm)
   Co2+ [cytosol] + H+ [periplasm] + Potassium [periplasm] => Co2+ [periplasm] + H+ [cytosol] + Potassium [cytosol]
   Genes: g1918_t1
   MetaNetX MNXR96822

32. Creatine transport via proton symport  reversible  periplasm
   Creatine cytosol [periplasm] + H+ [periplasm] => Creatine cytosol [cytosol] + H+ [cytosol]
   Genes: g1260_t1

33. Chromate transport via ABC system (periplasm)
   ATP [cytosol] + Chromate [periplasm] + H2O [cytosol] => ADP [cytosol] + Chromate [cytosol] + H+ [cytosol] + Phosphate [cytosol]
   Genes: g3471_t1 or (g3471_t1 and g677_t1)
   MetaNetX MNXR96912

34. Crotonobetaine transport via ABC system (periplasm)
   ATP [cytosol] + Crotonobetaine [periplasm] + H2O [cytosol] => ADP [cytosol] + Crotonobetaine [cytosol] + H+ [cytosol] + Phosphate [cytosol]
   MetaNetX MNXR96938

35. Cronobetaine outward transport (H+ antiport)
   Crotonobetaine [periplasm] + H+ [periplasm] <=> Crotonobetaine [cytosol] + H+ [cytosol]
   Genes: g1260_t1
   MetaNetX MNXR96939

36. Copper transport via ABC system (periplasm), EC 3.6.3.4
   ATP [cytosol] + Copper [periplasm] + H2O [cytosol] => ADP [cytosol] + Copper [cytosol] + H+ [cytosol] + Phosphate [cytosol]
   Genes: g12796_t1 or g5400_t1
   Rhea 10376, 10377; MetaNetX MNXR96952

37. Cyanate transport via proton symport  periplasm
   Hydrogen cyanide [periplasm] + H+ [periplasm] => Hydrogen cyanide [cytosol] + H+ [cytosol]

38. L-cysteine export via ABC system (cytoplasm to periplasm), EC 3.6.3.21
   ATP [cytosol] + L-Cysteine [cytosol] + H2O [cytosol] => ADP [cytosol] + L-Cysteine [periplasm] + H+ [cytosol] + Phosphate [cytosol]
   Genes: g14795_t1
   Rhea 29783, 29784; MetaNetX MNXR97026

39. D-alanine transport via ABC peptide transporter
   D-Alanine [periplasm] + ATP [cytosol] + H2O [cytosol] => ADP [cytosol] + D-Alanine [cytosol] + H+ [cytosol] + Phosphate [cytosol]
   Genes: g19451_t1

40. Ethanol reversible transport via diffusion (periplasm)
   Ethanol [periplasm] <=> Ethanol [cytosol]
   Genes: none (spontaneous)
   Rhea 35267, 35268; MetaNetX MNXR97980

41. Formaldehyde transport via diffusion (periplasm)
   Formaldehyde [periplasm] <=> Formaldehyde [cytosol]
   Genes: none (spontaneous)
   MetaNetX MNXR99238

42. Iron (II) transport via ABC system (GTP) (periplasm)
   Fe2+ [periplasm] + GTP [cytosol] + H2O [cytosol] => Fe2+ [cytosol] + GDP [cytosol] + H+ [cytosol] + Phosphate [cytosol]
   Genes: g16588_t1
   MetaNetX MNXR99502

43. Iron (III) transport via ABC system (GTP) (periplasm)
   Iron (Fe3+) [periplasm] + GTP [cytosol] + H2O [cytosol] => Iron (Fe3+) [cytosol] + GDP [cytosol] + H+ [cytosol] + Phosphate [cytosol]
   Genes: g16588_t1
   MetaNetX MNXR99513

44. Fumarate transport via diffusion in (periplasm)
   Fumarate [periplasm] <=> Fumarate [cytosol]
   Genes: g1765_t1

45. Sn-glycerol-3-phosphoglycerol transport via ABC system (periplasm)
   ATP [cytosol] + Glycerophosphoglycerol [periplasm] + H2O [cytosol] => ADP [cytosol] + Glycerophosphoglycerol [cytosol] + H+ [cytosol] + Phosphate [cytosol]
   Genes: g3874_t1
   MetaNetX MNXR99885

46. Sn-glycerol-3-phosphoethanolamine transport via ABC system (periplasm)
   ATP [cytosol] + Sn-Glycero-3-phospho-1-inositol [periplasm] + H2O [cytosol] => ADP [cytosol] + Sn-Glycero-3-phospho-1-inositol [cytosol] + H+ [cytosol] + Phosphate [cytosol]
   Genes: g3874_t1
   MetaNetX MNXR99887

47. Sn-glycerol-3-phosphoserine transport via ABC system (periplasm)
   ATP [cytosol] + Glycerophosphoserine [periplasm] + H2O [cytosol] => ADP [cytosol] + Glycerophosphoserine [cytosol] + H+ [cytosol] + Phosphate [cytosol]
   Genes: g3874_t1
   MetaNetX MNXR99892

48. D-galactose transport in via proton symport (periplasm)
   D-Galactose [periplasm] + H+ [periplasm] => D-Galactose [cytosol] + H+ [cytosol]
   Genes: g7850_t1
   Rhea 29019, 29020; MetaNetX MNXR100026

49. D-glucuronate transport via proton symport, reversible (periplasm)
   D-Glucuronate [periplasm] + H+ [periplasm] => D-Glucuronate [cytosol] + H+ [cytosol]
   Genes: g11996_t1 or g5298_t1
   Rhea 28955, 28956; MetaNetX MNXR100234

50. D-glucose transport in via proton symport (periplasm)
   D-Glucose [periplasm] + H+ [periplasm] => D-Glucose [cytosol] + H+ [cytosol]
   Genes: g7850_t1
   MetaNetX MNXR100238

51. L-glutamate transport via ABC system (periplasm), EC 3.6.3.21
   ATP [cytosol] + L-Glutamate [periplasm] + H2O [cytosol] => ADP [cytosol] + L-Glutamate [cytosol] + H+ [cytosol] + Phosphate [cytosol]
   Genes: g18018_t1 or g2008_t1 or g9203_t1
   Rhea 29035, 29036; MetaNetX MNXR100299

52. Sn-Glycerol 2-phosphate transport via ABC system (periplasm)
   ATP [cytosol] + Glycerol 2-phosphate [periplasm] + H2O [cytosol] => ADP [cytosol] + Glycerol 2-phosphate [cytosol] + H+ [cytosol] + Phosphate [cytosol]
   Genes: g3874_t1
   Rhea 34759, 34760; MetaNetX MNXR100318

53. Sn-Glycerol 3-phosphate transport via ABC system (periplasm), EC 3.6.3.20
   ATP [cytosol] + Glycerol 3-phosphate [periplasm] + H2O [cytosol] => ADP [cytosol] + Glycerol 3-phosphate [cytosol] + H+ [cytosol] + Phosphate [cytosol]
   Genes: g3874_t1
   Rhea 21668, 21669; MetaNetX MNXR100320

54. Glycerol transport via channel (periplasm)
   Glycerol [cytosol] <=> Glycerol [periplasm]
   Genes: none (spontaneous)
   Rhea 29675, 29676; MetaNetX MNXR100343

55. Glycine transport via facillitated diffusion
   Glycine [cytosol] <=> Glycine [periplasm]

56. Glutathione export via ABC system (cytoplasm to periplasm)
   ATP [cytosol] + Reduced glutathione [cytosol] + H2O [cytosol] => ADP [cytosol] + Reduced glutathione [periplasm] + H+ [cytosol] + Phosphate [cytosol]
   Genes: g14795_t1
   Rhea 29787, 29788; MetaNetX MNXR100447

57. Guanine transport in via proton symport (periplasm)
   Guanine [periplasm] + H+ [periplasm] => Guanine [cytosol] + H+ [cytosol]
   Genes: g3827_t1 or g9402_t1
   MetaNetX MNXR100466

58. Guanine transport via diffusion (periplasm)
   Guanine [periplasm] <=> Guanine [cytosol]
   Genes: g8252_t1
   MetaNetX MNXR100465

59. H2O transport via diffusion (periplasm)
   H2O [periplasm] <=> H2O [cytosol]
   Genes: none (spontaneous)
   Rhea 29667, 29668; MetaNetX MNXR98641

60. Hydrogen transport diffusion (periplasm)
   Hydrogen [periplasm] <=> Hydrogen [cytosol]
   Genes: none (spontaneous)
   MetaNetX MNXR100495

61. S 3 Hydroxyacetylthio acid transport diffusion C40   periplasm
   3 Hydroxy 4 acetylthiobutanoic acid [periplasm] <=> 3 Hydroxy 4 acetylthiobutanoic acid [cytosol]

62. Mercury  Hg2  transport via diffusion  periplasm to cytoplasm
   Mercury charged 2 [periplasm] => Mercury charged 2 [cytosol]

63. Hypoxanthine transport in via proton symport (periplasm)
   H+ [periplasm] + Hypoxanthine [periplasm] => H+ [cytosol] + Hypoxanthine [cytosol]
   Genes: g3827_t1
   MetaNetX MNXR100748

64. Hypoxanthine transport (periplasm)
   Hypoxanthine [periplasm] <=> Hypoxanthine [cytosol]
   MetaNetX MNXR100749

65. L-isoleucine transport via ABC system (periplasm)
   ATP [cytosol] + H2O [cytosol] + L-Isoleucine [periplasm] => ADP [cytosol] + H+ [cytosol] + L-Isoleucine [cytosol] + Phosphate [cytosol]
   Genes: g19451_t1 or g9203_t1 or (g13118_t1 and g19373_t1 and g19451_t1)
   Rhea 29819, 29820; MetaNetX MNXR100821

66. Na+/myo-inositol symporter (periplasm)
   Myo-Inositol [periplasm] + Sodium [periplasm] => Myo-Inositol [cytosol] + Sodium [cytosol]
   MetaNetX MNXR100840

67. L-leucine transport via ABC system (periplasm)
   ATP [cytosol] + H2O [cytosol] + L-Leucine [periplasm] => ADP [cytosol] + H+ [cytosol] + L-Leucine [cytosol] + Phosphate [cytosol]
   Genes: g19451_t1 or g9203_t1 or (g13118_t1 and g19373_t1 and g19451_t1)
   Rhea 29807, 29808; MetaNetX MNXR101054

68. L-lysine transport via ABC system (periplasm), EC 3.6.3.21
   ATP [cytosol] + H2O [cytosol] + L-Lysine [periplasm] => ADP [cytosol] + H+ [cytosol] + L-Lysine [cytosol] + Phosphate [cytosol]
   Genes: g15513_t1 or g16912_t1 or g2008_t1 or g9203_t1
   Rhea 29887, 29888; MetaNetX MNXR101265

69. Methanol reversible transport via diffusion (periplasm)
   Methanol [periplasm] <=> Methanol [cytosol]
   Genes: none (spontaneous)
   Rhea 34871, 34872; MetaNetX MNXR101464

70. Magnesium transport in via proton symport (periplasm)
   H+ [periplasm] + Magnesium [periplasm] => H+ [cytosol] + Magnesium [cytosol]
   Genes: g3603_t1
   MetaNetX MNXR101553

71. Manganese (Mn+2) transport in via proton symport (periplasm)
   H+ [periplasm] + Manganese [periplasm] => H+ [cytosol] + Manganese [cytosol]
   Genes: g4055_t1
   Rhea 29007, 29008; MetaNetX MNXR101681

72. Nitrogen exchange, diffusion (periplasm)
   Nitrogen [periplasm] <=> Nitrogen [cytosol]
   MetaNetX MNXR101799

73. Nickel transport out via antiport (periplasm)
   H+ [periplasm] + Potassium [periplasm] + Nickel [cytosol] => H+ [cytosol] + Potassium [cytosol] + Nickel [periplasm]
   Genes: g1918_t1
   MetaNetX MNXR101957

74. Ornithine transport via ABC system (periplasm), EC 3.6.3.21
   ATP [cytosol] + H2O [cytosol] + Ornithine [periplasm] => ADP [cytosol] + H+ [cytosol] + Ornithine [cytosol] + Phosphate [cytosol]
   Genes: g15513_t1 or g2008_t1
   Rhea 29883, 29884; MetaNetX MNXR102222

75. Phosphatidate transport via ABC system (n-C14:0, periplasm)
   ATP [cytosol] + H2O [cytosol] + 1,2-ditetradecanoyl-sn-glycerol 3-phosphate [cytosol] => ADP [cytosol] + H+ [cytosol] + 1,2-ditetradecanoyl-sn-glycerol 3-phosphate [periplasm] + Phosphate [cytosol]
   Genes: g4193_t1 or g824_t1
   MetaNetX MNXR102305

76. Phosphatidate transport via ABC system (n-C16:0, periplasm)
   ATP [cytosol] + H2O [cytosol] + 1,2-dihexadecanoyl-sn-glycerol 3-phosphate [cytosol] => ADP [cytosol] + H+ [cytosol] + 1,2-dihexadecanoyl-sn-glycerol 3-phosphate [periplasm] + Phosphate [cytosol]
   Genes: g4193_t1 or g824_t1
   MetaNetX MNXR102307

77. Phosphatidate transport via ABC system (n-C16:1, periplasm)
   ATP [cytosol] + H2O [cytosol] + 1,2-dihexadec-9-enoyl-sn-glycerol 3-phosphate [cytosol] => ADP [cytosol] + H+ [cytosol] + 1,2-dihexadec-9-enoyl-sn-glycerol 3-phosphate [periplasm] + Phosphate [cytosol]
   Genes: g4193_t1 or g824_t1
   MetaNetX MNXR102308

78. Phosphatidate transport via ABC system (n-C18:0, periplasm)
   ATP [cytosol] + H2O [cytosol] + 1,2-dioctadecanoyl-sn-glycerol 3-phosphate [cytosol] => ADP [cytosol] + H+ [cytosol] + 1,2-dioctadecanoyl-sn-glycerol 3-phosphate [periplasm] + Phosphate [cytosol]
   Genes: g4193_t1 or g824_t1
   MetaNetX MNXR102309

79. Phenylacetic acid transport via sodium symport MSF
   Sodium [periplasm] + Phenylacetic acid [periplasm] <=> Sodium [cytosol] + Phenylacetic acid [cytosol]
   MetaNetX MNXR102322

80. Phosphatidylethanolamine transport via ABC system (n-C12:0, periplasm)
   ATP [cytosol] + H2O [cytosol] + Phosphatidylethanolamine (didodecanoyl, n-C12:0) [cytosol] => ADP [cytosol] + H+ [cytosol] + Phosphatidylethanolamine (didodecanoyl, n-C12:0) [periplasm] + Phosphate [cytosol]
   Genes: g4193_t1 or g824_t1
   MetaNetX MNXR102441

81. Phosphatidylethanolamine transport via ABC system (n-C14:0, periplasm)
   ATP [cytosol] + H2O [cytosol] + Phosphatidylethanolamine (ditetradecanoyl, n-C14:0) [cytosol] => ADP [cytosol] + H+ [cytosol] + Phosphatidylethanolamine (ditetradecanoyl, n-C14:0) [periplasm] + Phosphate [cytosol]
   Genes: g4193_t1 or g824_t1
   MetaNetX MNXR102442

82. Phosphatidylethanolamine transport via ABC system (n-C16:0, periplasm)
   ATP [cytosol] + H2O [cytosol] + Phosphatidylethanolamine (dihexadecanoyl, n-C16:0) [cytosol] => ADP [cytosol] + H+ [cytosol] + Phosphatidylethanolamine (dihexadecanoyl, n-C16:0) [periplasm] + Phosphate [cytosol]
   Genes: g4193_t1 or g824_t1
   MetaNetX MNXR102444

83. Phosphatidylethanolamine transport via ABC system (n-C16:1, periplasm)
   ATP [cytosol] + H2O [cytosol] + Phosphatidylethanolamine (dihexadec-9enoyl, n-C16:1) [cytosol] => ADP [cytosol] + H+ [cytosol] + Phosphatidylethanolamine (dihexadec-9enoyl, n-C16:1) [periplasm] + Phosphate [cytosol]
   Genes: g4193_t1 or g824_t1
   MetaNetX MNXR102445

84. Phosphatidylethanolamine transport via ABC system (n-C18:0, periplasm)
   ATP [cytosol] + H2O [cytosol] + Phosphatidylethanolamine (dioctadecanoyl, n-C18:0) [cytosol] => ADP [cytosol] + H+ [cytosol] + Phosphatidylethanolamine (dioctadecanoyl, n-C18:0) [periplasm] + Phosphate [cytosol]
   Genes: g4193_t1 or g824_t1
   MetaNetX MNXR102450

85. Phosphatidylethanolamine transport via ABC system (n-C18:1, periplasm)
   ATP [cytosol] + H2O [cytosol] + Phosphatidylethanolamine (dioctadec-11-enoyl, n-C18:1) [cytosol] => ADP [cytosol] + H+ [cytosol] + Phosphatidylethanolamine (dioctadec-11-enoyl, n-C18:1) [periplasm] + Phosphate [cytosol]
   Genes: g4193_t1 or g824_t1
   MetaNetX MNXR102459

86. Phosphatidylglycerol transport via ABC system (n-C14:0, periplasm)
   ATP [cytosol] + H2O [cytosol] + Phosphatidylglycerol (ditetradecanoyl, n-C14:0) [cytosol] => ADP [cytosol] + H+ [cytosol] + Phosphatidylglycerol (ditetradecanoyl, n-C14:0) [periplasm] + Phosphate [cytosol]
   Genes: g4193_t1 or g824_t1
   MetaNetX MNXR102517

87. Phosphatidylglycerol transport via ABC system (n-C16:0, periplasm)
   ATP [cytosol] + H2O [cytosol] + Phosphatidylglycerol (dihexadecanoyl, n-C16:0) [cytosol] => ADP [cytosol] + H+ [cytosol] + Phosphatidylglycerol (dihexadecanoyl, n-C16:0) [periplasm] + Phosphate [cytosol]
   Genes: g4193_t1 or g824_t1
   MetaNetX MNXR102519

88. Phosphatidylglycerol transport via ABC system (n-C16:1, periplasm)
   ATP [cytosol] + H2O [cytosol] + Phosphatidylglycerol (dihexadec-9-enoyl, n-C16:1) [cytosol] => ADP [cytosol] + H+ [cytosol] + Phosphatidylglycerol (dihexadec-9-enoyl, n-C16:1) [periplasm] + Phosphate [cytosol]
   Genes: g4193_t1 or g824_t1
   MetaNetX MNXR102520

89. Phosphatidylglycerol transport via ABC system (n-C18:0, periplasm)
   ATP [cytosol] + H2O [cytosol] + Phosphatidylglycerol (dioctadecanoyl, n-C18:0) [cytosol] => ADP [cytosol] + H+ [cytosol] + Phosphatidylglycerol (dioctadecanoyl, n-C18:0) [periplasm] + Phosphate [cytosol]
   Genes: g4193_t1 or g824_t1
   MetaNetX MNXR102521

90. Phosphatidylglycerol transport via ABC system (n-C18:1, periplasm)
   ATP [cytosol] + H2O [cytosol] + Phosphatidylglycerol (dioctadec-11-enoyl, n-C18:1) [cytosol] => ADP [cytosol] + H+ [cytosol] + Phosphatidylglycerol (dioctadec-11-enoyl, n-C18:1) [periplasm] + Phosphate [cytosol]
   Genes: g4193_t1 or g824_t1
   MetaNetX MNXR102524

91. Phosphatidylglycerophosphate transport via ABC system (n-C12:0, periplasm)
   ATP [cytosol] + H2O [cytosol] + Phosphatidylglycerophosphate (didodecanoyl, n-C12:0) [cytosol] => ADP [cytosol] + H+ [cytosol] + Phosphatidylglycerophosphate (didodecanoyl, n-C12:0) [periplasm] + Phosphate [cytosol]
   Genes: g4193_t1 or g824_t1
   MetaNetX MNXR102550

92. Phosphatidylglycerophosphate transport via ABC system (n-C14:0, periplasm)
   ATP [cytosol] + H2O [cytosol] + Phosphatidylglycerophosphate (ditetradecanoyl, n-C14:0) [cytosol] => ADP [cytosol] + H+ [cytosol] + Phosphatidylglycerophosphate (ditetradecanoyl, n-C14:0) [periplasm] + Phosphate [cytosol]
   Genes: g4193_t1 or g824_t1
   MetaNetX MNXR102551

93. Phosphatidylglycerophosphate transport via ABC system (n-C14:1, periplasm)
   ATP [cytosol] + H2O [cytosol] + Phosphatidylglycerophosphate (ditetradec-7-enoyl, n-C14:1) [cytosol] => ADP [cytosol] + H+ [cytosol] + Phosphatidylglycerophosphate (ditetradec-7-enoyl, n-C14:1) [periplasm] + Phosphate [cytosol]
   Genes: g4193_t1 or g824_t1
   MetaNetX MNXR102552

94. Phosphatidylglycerophosphate transport via ABC system (n-C16:0, periplasm)
   ATP [cytosol] + H2O [cytosol] + Phosphatidylglycerophosphate (dihexadecanoyl, n-C16:0) [cytosol] => ADP [cytosol] + H+ [cytosol] + Phosphatidylglycerophosphate (dihexadecanoyl, n-C16:0) [periplasm] + Phosphate [cytosol]
   Genes: g4193_t1 or g824_t1
   MetaNetX MNXR102553

95. Phosphatidylglycerophosphate transport via ABC system (n-C16:1, periplasm)
   ATP [cytosol] + H2O [cytosol] + Phosphatidylglycerophosphate (dihexadec-9-enoyl, n-C16:1) [cytosol] => ADP [cytosol] + H+ [cytosol] + Phosphatidylglycerophosphate (dihexadec-9-enoyl, n-C16:1) [periplasm] + Phosphate [cytosol]
   Genes: g4193_t1 or g824_t1
   MetaNetX MNXR102554

96. Phosphatidylglycerophosphate transport via ABC system (n-C18:0, periplasm)
   ATP [cytosol] + H2O [cytosol] + Phosphatidylglycerophosphate (dioctadecanoyl, n-C18:0) [cytosol] => ADP [cytosol] + H+ [cytosol] + Phosphatidylglycerophosphate (dioctadecanoyl, n-C18:0) [periplasm] + Phosphate [cytosol]
   Genes: g4193_t1 or g824_t1
   MetaNetX MNXR102555

97. Phosphatidylglycerophosphate transport via ABC system (n-C18:1, periplasm)
   ATP [cytosol] + H2O [cytosol] + Phosphatidylglycerophosphate (dioctadec-11-enoyl, n-C18:1) [cytosol] => ADP [cytosol] + H+ [cytosol] + Phosphatidylglycerophosphate (dioctadec-11-enoyl, n-C18:1) [periplasm] + Phosphate [cytosol]
   Genes: g4193_t1 or g824_t1
   MetaNetX MNXR102558

98. L-Prolinylglycine (Pro-Gly) transport via ABC system (periplasm)
   ATP [cytosol] + H2O [cytosol] + L-Prolinylglycine [periplasm] => ADP [cytosol] + H+ [cytosol] + Phosphate [cytosol] + L-Prolinylglycine [cytosol]
   Genes: g10812_t1 or g19523_t1
   MetaNetX MNXR103190

99. L-proline transport via ABC system (periplasm)
   ATP [cytosol] + H2O [cytosol] + L-Proline [periplasm] => ADP [cytosol] + H+ [cytosol] + Phosphate [cytosol] + L-Proline [cytosol]
   Genes: g9203_t1
   Rhea 29815, 29816; MetaNetX MNXR103210

100. L-proline reversible transport via proton symport (periplasm)
   H+ [periplasm] + L-Proline [periplasm] => H+ [cytosol] + L-Proline [cytosol]
   Genes: g1260_t1
   Rhea 28963, 28964; MetaNetX MNXR103211

101. Putrescine transport via ABC system (periplasm), EC 3.6.3.31
   ATP [cytosol] + H2O [cytosol] + Putrescine [periplasm] => ADP [cytosol] + H+ [cytosol] + Phosphate [cytosol] + Putrescine [cytosol]
   Genes: g14795_t1 or g16566_t1 or g2008_t1 or g6579_t1
   Rhea 29995, 29996; MetaNetX MNXR103338

102. Putrescine transport in via proton symport
   H+ [periplasm] + Putrescine [periplasm] => H+ [cytosol] + Putrescine [cytosol]
   Genes: g17746_t1 or g8243_t1
   Rhea 28891, 28892; MetaNetX MNXR103340

103. R 3 Hydroxy acid transport diffusion C101   periplasm
   3 Hydroxy 4Z decenic acid [periplasm] <=> 3 Hydroxy 4Z decenic acid [cytosol]

104. R 3 Hydroxy acid transport diffusion C121d6   periplasm
   3 Hydroxydodecanoic 6 en acid [periplasm] <=> 3 Hydroxydodecanoic 6 en acid [cytosol]

105. R 3 Hydroxy acid transport diffusion C121   periplasm
   3 Hydroxydodecanoic 5 en acid [periplasm] <=> 3 Hydroxydodecanoic 5 en acid [cytosol]

106. R 3 Hydroxy acid transport diffusion C141   periplasm
   3 hydroxy cis myristol 7 en [periplasm] <=> 3 hydroxy cis myristol 7 en [cytosol]

107. R 3 Hydroxy acid transport diffusion C70   periplasm
   3 hydroxyheptanoic acid [periplasm] <=> 3 hydroxyheptanoic acid [cytosol]

108. R 3 Hydroxy acid transport diffusion C90   periplasm
   3 hydroxynonanoic acid [periplasm] <=> 3 hydroxynonanoic acid [cytosol]

109. R 3 Hydroxyphenyl acid transport diffusion C50   periplasm
   3 Hydroxy 5 phenylpentanoic acic [periplasm] <=> 3 Hydroxy 5 phenylpentanoic acic [cytosol]

110. R 3 Hydroxyphenyl acid transport diffusion C70   periplasm
   3 Hydroxy 7 phenylheptanoic acid [periplasm] <=> 3 Hydroxy 7 phenylheptanoic acid [cytosol]

111. R 3 Hydroxyacetylthio acid transport diffusion C60   periplasm
   3 Hydroxy 6acetylthiohexanoic acid [periplasm] <=> 3 Hydroxy 6acetylthiohexanoic acid [cytosol]

112. L-serine reversible transport via proton symport (periplasm)
   H+ [periplasm] + L-Serine [periplasm] => H+ [cytosol] + L-Serine [cytosol]
   Rhea 28887, 28888; MetaNetX MNXR104352

113. Sulfite transport via ABC system (periplasm)
   ATP [cytosol] + H2O [cytosol] + Sulfite [periplasm] => ADP [cytosol] + H+ [cytosol] + Phosphate [cytosol] + Sulfite [cytosol]
   Genes: g3471_t1 or (g3471_t1 and g677_t1)
   MetaNetX MNXR104458

114. Thiocyanate transport via diffusion  periplasm to periplasm
   Thiocyanate [periplasm] <=> Thiocyanate [cytosol]
   Genes: none (spontaneous)

115. L-threonine transport via ABC system (periplasm)
   ATP [cytosol] + H2O [cytosol] + L-Threonine [periplasm] => ADP [cytosol] + H+ [cytosol] + Phosphate [cytosol] + L-Threonine [cytosol]
   Genes: g19451_t1
   MetaNetX MNXR104849

116. Thymine transport out via proton antiport  periplasm
   H+ [periplasm] + Thymine [periplasm] => H+ [cytosol] + Thymine [cytosol]
   Genes: g7676_t1

117. Trinitrotoluene transport via diffusion  periplasm to cytosol  irreversible
   2 4 6 Trinitrotoluene [periplasm] => 2 4 6 Trinitrotoluene [cytosol]

118. Toluene transport in via proton symport
   H+ [periplasm] + Toluene [periplasm] => H+ [cytosol] + Toluene [cytosol]
   MetaNetX MNXR104916

119. Uracil transport in via proton symport (periplasm)
   H+ [periplasm] + Uracil [periplasm] => H+ [cytosol] + Uracil [cytosol]
   Genes: g17895_t1
   Rhea 29239, 29240; MetaNetX MNXR105148

120. L-valine transport via ABC system (periplasm)
   ATP [cytosol] + H2O [cytosol] + L-Valine [periplasm] => ADP [cytosol] + H+ [cytosol] + Phosphate [cytosol] + L-Valine [cytosol]
   Genes: g19451_t1 or g9203_t1 or (g13118_t1 and g19373_t1 and g19451_t1)
   Rhea 29803, 29804; MetaNetX MNXR105187

121. Xanthine transport in via proton symport (periplasm)
   H+ [periplasm] + Xanthine [periplasm] => H+ [cytosol] + Xanthine [cytosol]
   Genes: g17895_t1 or g9402_t1
   Rhea 29663, 29664; MetaNetX MNXR105227

122. Xanthine reversible transport (periplasm)
   Xanthine [periplasm] <=> Xanthine [cytosol]
   MetaNetX MNXR105226

123. Zinc transport out via antiport (periplasm)
   H+ [periplasm] + Potassium [periplasm] + Zinc [cytosol] => H+ [cytosol] + Potassium [cytosol] + Zinc [periplasm]
   Genes: g1918_t1
   MetaNetX MNXR105279

124. L-alanine transport via ABC system (periplasm)
   L-Alanine [periplasm] + ATP [cytosol] + H2O [cytosol] => ADP [cytosol] + L-Alanine [cytosol] + H+ [cytosol] + Phosphate [cytosol]
   Genes: g19451_t1
   MetaNetX MNXR95703

125. L-alanine export via facilited diffusion
   L-Alanine [cytosol] => L-Alanine [periplasm]

126. Citrate transport out via proton antiport (periplasm)
   Citrate [cytosol] + H+ [periplasm] => Citrate [periplasm] + H+ [cytosol]
   MetaNetX MNXR96747

127. Citrate transport via sodium symport  periplasm
   Citrate [periplasm] + Sodium [periplasm] => Citrate [cytosol] + Sodium [cytosol]
   Genes: g19420_t1

128. Protoheme transport via ABC system  periplasm to cytosol
   ATP [cytosol] + H2O [cytosol] + Protoheme [periplasm] => ADP [cytosol] + H+ [cytosol] + Protoheme [cytosol] + Phosphate [cytosol]
   Genes: g13789_t1

129. Protoheme transport via ABC system (periplasm), EC 3.6.3.41
   ATP [cytosol] + H2O [cytosol] + Protoheme [cytosol] => ADP [cytosol] + H+ [cytosol] + Protoheme [periplasm] + Phosphate [cytosol]
   Genes: g16912_t1 or g18856_t1
   Rhea 19261, 19262; MetaNetX MNXR102624

130. Spermidine transport via ABC system (periplasm), EC 3.6.3.31
   ATP [cytosol] + H2O [cytosol] + Spermidine [periplasm] => ADP [cytosol] + H+ [cytosol] + Phosphate [cytosol] + Spermidine [cytosol]
   Genes: g14795_t1 or g6579_t1
   Rhea 29999, 30000; MetaNetX MNXR104494

131. Spermidine transport out via proton antiport (periplasm)
   H+ [periplasm] + Spermidine [cytosol] => H+ [cytosol] + Spermidine [periplasm]
   Rhea 28735, 28736; MetaNetX MNXR104497

132. Succinate transport via diffusion in (periplasm)
   Succinate [periplasm] <=> Succinate [cytosol]
   Genes: g1765_t1

133. Tartrate/succinate antiporter (periplasm)
   Succinate [cytosol] + L-tartrate [periplasm] <=> Succinate [periplasm] + L-tartrate [cytosol]
   Genes: g19612_t1
   Rhea 29259, 29260; MetaNetX MNXR104723

134. Succinate transport via proton symport (2 H) (periplasm)
   2 H+ [periplasm] + Succinate [periplasm] => 2 H+ [cytosol] + Succinate [cytosol]
   Genes: g963_t1
   Rhea 29303, 29304; MetaNetX MNXR104620

Genes: g3827_t1, g9402_t1, g960_t1, g10812_t1, g13789_t1, g19523_t1, g19451_t1, g8243_t1, g15513_t1, g16912_t1, g9203_t1, g5342_t1, g18018_t1, g2008_t1, g1765_t1, g12988_t1, g9602_t1, g1918_t1, g19420_t1, g1260_t1, g3471_t1, g677_t1, g12796_t1, g5400_t1, g14795_t1, g16588_t1, g3874_t1, g7850_t1, g11996_t1, g5298_t1, g8252_t1, g13118_t1, g19373_t1, g3603_t1, g4055_t1, g4193_t1, g824_t1, g18856_t1, g16566_t1, g6579_t1, g17746_t1, g963_t1, g19612_t1, g7676_t1, g17895_t1

Subsystem: Transport, Inner Membrane